Glycine and Serine Metabolism in an organism or community that the file does not name
Subsystem of iAF692-pyruvate (desmondlun/MOST), a genome-scale metabolic model of an organism or community that the file does not name. It holds 4 reactions.
The model file names no subsystems; reactions are grouped by the subsystem or pathway that their identifiers have in BiGG, VMH, KEGG or MetaCyc, so a group may be only a fragment of its pathway.

1. phosphoglycerate dehydrogenase (PGCD), EC 1.1.1.95
   3-Phospho-D-glycerate + NAD+ -> 3-Phosphohydroxypyruvate + H+ + NADH  (cytosol)

2. phosphoserine transaminase (PSERT), EC 2.6.1.52
   3-Phosphohydroxypyruvate + L-Glutamate -> 2-Oxoglutarate + O-Phospho-L-serine  (cytosol)

3. S -alpha-hydroxyglutarate dehydrogenase (AHGDx), EC 1.1.1.272, 1.1.1.399, 1.1.1.
   S -2-Hydroxyglutarate + NAD+ <-> 2-Oxoglutarate + H+ + NADH  (cytosol)

4. phosphoserine phosphatase L-serine (PSP_L), EC 3.1.3.3
   H2O + O-Phospho-L-serine -> Phosphate + L-Serine  (cytosol)